Pentose and glucuronate interconversions in Francisella tularensis subsp. novicida PA10-7858
Subsystem of 1386968.3 (emmamglass/Bacterial_Pathogens_GENRE_Database), a genome-scale metabolic model of Francisella tularensis subsp. novicida PA10-7858. It holds 3 reactions and 4 genes.
The model file names no subsystems; reactions are grouped by the subsystem or pathway that their identifiers have in BiGG, VMH, KEGG or MetaCyc, so a group may be only a fragment of its pathway.
The model names genes by KEGG entries, such as ftn:FTN_0729. These are probably homologs, not this organism's own genes.

- UTP + Glucose-1-phosphate <=> PPi + UDP-glucose in the cytosol. GALU (EC 2.7.7.9), encoded by ftn:FTN_0729.
- 2,5-Dioxopentanoate + H2O + NADP <=> NADPH + 2-Oxoglutarate + 2 H+ in the cytosol. 2,5-dioxopentanoate:NADP+ 5-oxidoreductase (EC 1.2.1.26, 1.2.1.3), encoded by ftn:FTN_0963 or sld:T261_0279.
- D-Altronate + NAD <=> D-Tagaturonate + NADH + H+ in the cytosol. D-Altronate:NAD+ 3-oxidoreductase (EC 1.1.1.58), encoded by sbu:SpiBuddy_3010.